Metabolic pathways - Brevibacillus ruminantium (part 1 of 7)
KEGG pathway brum01100
Organism: Brevibacillus ruminantium (Prokaryotes > Bacteria > Bacilli > Brevibacillus)
The steps and any description are KEGG's general ones. This genome's genes are matched to them by orthology.
Class: Pathway map

Fatty acid biosynthesis, elongation (module M00083, complete in this genome)
1) Acetyl-[acyl-carrier protein] + Malonyl-[acyl-carrier protein] <=> Acetoacetyl-[acp]. Acetyl-[acyl-carrier protein] + Malonyl-[acyl-carrier protein] <=> Acetoacetyl-[acp] + CO2 + Acyl-carrier protein (R04355, EC 2.3.1.179). Catalysed by 3-oxoacyl-[acyl-carrier-protein] synthase II: fabF (NDK47_04575), fabF (NDK47_05970), fabF (NDK47_10850).
2) Acetoacetyl-[acp] <=> (3R)-3-Hydroxybutanoyl-[acyl-carrier protein]. (3R)-3-Hydroxybutanoyl-[acyl-carrier protein] + NADP+ <=> Acetoacetyl-[acp] + NADPH + H+ (R04533, EC 1.1.1.100). Catalysed by 3-oxoacyl-[acyl-carrier protein] reductase: NDK47_04630, fabG (NDK47_10840), NDK47_12310, NDK47_14630, NDK47_14825, NDK47_21045, NDK47_23565, NDK47_26455, NDK47_27070.
3) (3R)-3-Hydroxybutanoyl-[acyl-carrier protein] <=> But-2-enoyl-[acyl-carrier protein]. (3R)-3-Hydroxybutanoyl-[acyl-carrier protein] <=> But-2-enoyl-[acyl-carrier protein] + H2O (R04428, EC 4.2.1.59). Catalysed by 3-hydroxyacyl-[acyl-carrier-protein] dehydratase: fabZ (NDK47_25295).
4) But-2-enoyl-[acyl-carrier protein] <=> Butyryl-[acp]. Butyryl-[acp] + NAD+ <=> But-2-enoyl-[acyl-carrier protein] + NADH + H+ (R04429, EC 1.3.1.9). Catalysed by enoyl-[acyl-carrier protein] reductase I: fabI (NDK47_08620). Alternatively: Butyryl-[acp] + NADP+ <=> But-2-enoyl-[acyl-carrier protein] + NADPH + H+ (R04430, EC 1.3.1.10, 1.3.1.104). Catalysed by enoyl-[acyl-carrier protein] reductase I: fabI; enoyl-[acyl-carrier protein] reductase III: fabL (NDK47_21850).
5) Butyryl-[acp] + Malonyl-[acyl-carrier protein] <=> 3-Oxohexanoyl-[acp]. Butyryl-[acp] + Malonyl-[acyl-carrier protein] <=> 3-Oxohexanoyl-[acp] + CO2 + Acyl-carrier protein (R04952, EC 2.3.1.179). Catalysed by 3-oxoacyl-[acyl-carrier-protein] synthase II: fabF.
6) 3-Oxohexanoyl-[acp] <=> (3R)-3-Hydroxyhexanoyl-[acyl-carrier protein]. (3R)-3-Hydroxyhexanoyl-[acyl-carrier protein] + NADP+ <=> 3-Oxohexanoyl-[acp] + NADPH + H+ (R04953, EC 1.1.1.100). Catalysed by 3-oxoacyl-[acyl-carrier protein] reductase: NDK47_04630, fabG, NDK47_12310, NDK47_14630, NDK47_14825, NDK47_21045, NDK47_23565, NDK47_26455, NDK47_27070.
7) (3R)-3-Hydroxyhexanoyl-[acyl-carrier protein] <=> trans-Hex-2-enoyl-[acp]. (3R)-3-Hydroxyhexanoyl-[acyl-carrier protein] <=> trans-Hex-2-enoyl-[acp] + H2O (R04954, EC 4.2.1.59). Catalysed by 3-hydroxyacyl-[acyl-carrier-protein] dehydratase: fabZ.
8) trans-Hex-2-enoyl-[acp] <=> Hexanoyl-[acp]. Hexanoyl-[acp] + NAD+ <=> trans-Hex-2-enoyl-[acp] + NADH + H+ (R04955, EC 1.3.1.9). Catalysed by enoyl-[acyl-carrier protein] reductase I: fabI. Alternatively: Hexanoyl-[acp] + NADP+ <=> trans-Hex-2-enoyl-[acp] + NADPH + H+ (R04956, EC 1.3.1.10, 1.3.1.104). Catalysed by enoyl-[acyl-carrier protein] reductase I: fabI; enoyl-[acyl-carrier protein] reductase III: fabL.
9) Hexanoyl-[acp] + Malonyl-[acyl-carrier protein] <=> 3-Oxooctanoyl-[acp]. Hexanoyl-[acp] + Malonyl-[acyl-carrier protein] <=> 3-Oxooctanoyl-[acp] + CO2 + Acyl-carrier protein (R04957, EC 2.3.1.179). Catalysed by 3-oxoacyl-[acyl-carrier-protein] synthase II: fabF.
10) 3-Oxooctanoyl-[acp] <=> (3R)-3-Hydroxyoctanoyl-[acyl-carrier protein]. (3R)-3-Hydroxyoctanoyl-[acyl-carrier protein] + NADP+ <=> 3-Oxooctanoyl-[acp] + NADPH + H+ (R04536, EC 1.1.1.100). Catalysed by 3-oxoacyl-[acyl-carrier protein] reductase: NDK47_04630, fabG, NDK47_12310, NDK47_14630, NDK47_14825, NDK47_21045, NDK47_23565, NDK47_26455, NDK47_27070.
11) (3R)-3-Hydroxyoctanoyl-[acyl-carrier protein] <=> trans-Oct-2-enoyl-[acp]. (3R)-3-Hydroxyoctanoyl-[acyl-carrier protein] <=> trans-Oct-2-enoyl-[acp] + H2O (R04537, EC 4.2.1.59). Catalysed by 3-hydroxyacyl-[acyl-carrier-protein] dehydratase: fabZ.
12) trans-Oct-2-enoyl-[acp] <=> Octanoyl-[acp]. Octanoyl-[acp] + NAD+ <=> trans-Oct-2-enoyl-[acp] + NADH + H+ (R04958, EC 1.3.1.9). Catalysed by enoyl-[acyl-carrier protein] reductase I: fabI. Alternatively: Octanoyl-[acp] + NADP+ <=> trans-Oct-2-enoyl-[acp] + NADPH + H+ (R04959, EC 1.3.1.10, 1.3.1.104). Catalysed by enoyl-[acyl-carrier protein] reductase I: fabI; enoyl-[acyl-carrier protein] reductase III: fabL.
13) Octanoyl-[acp] + Malonyl-[acyl-carrier protein] <=> 3-Oxodecanoyl-[acp]. Octanoyl-[acp] + Malonyl-[acyl-carrier protein] <=> 3-Oxodecanoyl-[acp] + CO2 + Acyl-carrier protein (R04960, EC 2.3.1.179). Catalysed by 3-oxoacyl-[acyl-carrier-protein] synthase II: fabF.
14) 3-Oxodecanoyl-[acp] <=> (3R)-3-Hydroxydecanoyl-[acyl-carrier protein]. (3R)-3-Hydroxydecanoyl-[acyl-carrier protein] + NADP+ <=> 3-Oxodecanoyl-[acp] + NADPH (R04534, EC 1.1.1.100). Catalysed by 3-oxoacyl-[acyl-carrier protein] reductase: NDK47_04630, fabG, NDK47_12310, NDK47_14630, NDK47_14825, NDK47_21045, NDK47_23565, NDK47_26455, NDK47_27070.
15) (3R)-3-Hydroxydecanoyl-[acyl-carrier protein] <=> trans-Dec-2-enoyl-[acp]. (3R)-3-Hydroxydecanoyl-[acyl-carrier protein] <=> trans-Dec-2-enoyl-[acp] + H2O (R04535, EC 4.2.1.59). Catalysed by 3-hydroxyacyl-[acyl-carrier-protein] dehydratase: fabZ.
16) trans-Dec-2-enoyl-[acp] <=> Decanoyl-[acp]. Decanoyl-[acp] + NAD+ <=> trans-Dec-2-enoyl-[acp] + NADH + H+ (R04961, EC 1.3.1.9). Catalysed by enoyl-[acyl-carrier protein] reductase I: fabI. Alternatively: Decanoyl-[acp] + NADP+ <=> trans-Dec-2-enoyl-[acp] + NADPH + H+ (R04962, EC 1.3.1.10, 1.3.1.104). Catalysed by enoyl-[acyl-carrier protein] reductase I: fabI; enoyl-[acyl-carrier protein] reductase III: fabL.
17) Decanoyl-[acp] + Malonyl-[acyl-carrier protein] <=> 3-Oxododecanoyl-[acp]. Decanoyl-[acp] + Malonyl-[acyl-carrier protein] <=> 3-Oxododecanoyl-[acp] + CO2 + Acyl-carrier protein (R04963, EC 2.3.1.179). Catalysed by 3-oxoacyl-[acyl-carrier-protein] synthase II: fabF.
18) 3-Oxododecanoyl-[acp] <=> (3R)-3-Hydroxydodecanoyl-[acyl-carrier protein]. (3R)-3-Hydroxydodecanoyl-[acyl-carrier protein] + NADP+ <=> 3-Oxododecanoyl-[acp] + NADPH + H+ (R04964, EC 1.1.1.100). Catalysed by 3-oxoacyl-[acyl-carrier protein] reductase: NDK47_04630, fabG, NDK47_12310, NDK47_14630, NDK47_14825, NDK47_21045, NDK47_23565, NDK47_26455, NDK47_27070.
19) (3R)-3-Hydroxydodecanoyl-[acyl-carrier protein] <=> trans-Dodec-2-enoyl-[acp]. (3R)-3-Hydroxydodecanoyl-[acyl-carrier protein] <=> trans-Dodec-2-enoyl-[acp] + H2O (R04965, EC 4.2.1.59). Catalysed by 3-hydroxyacyl-[acyl-carrier-protein] dehydratase: fabZ.
20) trans-Dodec-2-enoyl-[acp] <=> Dodecanoyl-[acyl-carrier protein]. Dodecanoyl-[acyl-carrier protein] + NAD+ <=> trans-Dodec-2-enoyl-[acp] + NADH + H+ (R04724, EC 1.3.1.9). Catalysed by enoyl-[acyl-carrier protein] reductase I: fabI. Alternatively: Dodecanoyl-[acyl-carrier protein] + NADP+ <=> trans-Dodec-2-enoyl-[acp] + NADPH + H+ (R04725, EC 1.3.1.10, 1.3.1.104). Catalysed by enoyl-[acyl-carrier protein] reductase I: fabI; enoyl-[acyl-carrier protein] reductase III: fabL.
21) Dodecanoyl-[acyl-carrier protein] + Malonyl-[acyl-carrier protein] <=> 3-Oxotetradecanoyl-[acp]. Dodecanoyl-[acyl-carrier protein] + Malonyl-[acyl-carrier protein] <=> 3-Oxotetradecanoyl-[acp] + CO2 + Acyl-carrier protein (R04726, EC 2.3.1.179). Catalysed by 3-oxoacyl-[acyl-carrier-protein] synthase II: fabF.
22) 3-Oxotetradecanoyl-[acp] <=> (3R)-3-Hydroxytetradecanoyl-[acyl-carrier protein]. (3R)-3-Hydroxytetradecanoyl-[acyl-carrier protein] + NADP+ <=> 3-Oxotetradecanoyl-[acp] + NADPH + H+ (R04566, EC 1.1.1.100). Catalysed by 3-oxoacyl-[acyl-carrier protein] reductase: NDK47_04630, fabG, NDK47_12310, NDK47_14630, NDK47_14825, NDK47_21045, NDK47_23565, NDK47_26455, NDK47_27070.
23) (3R)-3-Hydroxytetradecanoyl-[acyl-carrier protein] <=> trans-Tetradec-2-enoyl-[acp]. (3R)-3-Hydroxytetradecanoyl-[acyl-carrier protein] <=> trans-Tetradec-2-enoyl-[acp] + H2O (R04568, EC 4.2.1.59). Catalysed by 3-hydroxyacyl-[acyl-carrier-protein] dehydratase: fabZ.
24) trans-Tetradec-2-enoyl-[acp] <=> Tetradecanoyl-[acp]. Tetradecanoyl-[acp] + NAD+ <=> trans-Tetradec-2-enoyl-[acp] + NADH + H+ (R04966, EC 1.3.1.9). Catalysed by enoyl-[acyl-carrier protein] reductase I: fabI. Alternatively: Tetradecanoyl-[acp] + NADP+ <=> trans-Tetradec-2-enoyl-[acp] + NADPH + H+ (R04967, EC 1.3.1.10, 1.3.1.104). Catalysed by enoyl-[acyl-carrier protein] reductase I: fabI; enoyl-[acyl-carrier protein] reductase III: fabL.
25) Tetradecanoyl-[acp] + Malonyl-[acyl-carrier protein] <=> 3-Oxohexadecanoyl-[acp]. Tetradecanoyl-[acp] + Malonyl-[acyl-carrier protein] <=> 3-Oxohexadecanoyl-[acp] + CO2 + Acyl-carrier protein (R04968, EC 2.3.1.179). Catalysed by 3-oxoacyl-[acyl-carrier-protein] synthase II: fabF.
26) 3-Oxohexadecanoyl-[acp] <=> (3R)-3-Hydroxypalmitoyl-[acyl-carrier protein]. (3R)-3-Hydroxypalmitoyl-[acyl-carrier protein] + NADP+ <=> 3-Oxohexadecanoyl-[acp] + NADPH + H+ (R04543, EC 1.1.1.100). Catalysed by 3-oxoacyl-[acyl-carrier protein] reductase: NDK47_04630, fabG, NDK47_12310, NDK47_14630, NDK47_14825, NDK47_21045, NDK47_23565, NDK47_26455, NDK47_27070.
27) (3R)-3-Hydroxypalmitoyl-[acyl-carrier protein] <=> trans-Hexadec-2-enoyl-[acp]. (3R)-3-Hydroxypalmitoyl-[acyl-carrier protein] <=> trans-Hexadec-2-enoyl-[acp] + H2O (R04544, EC 4.2.1.59). Catalysed by 3-hydroxyacyl-[acyl-carrier-protein] dehydratase: fabZ.
28) trans-Hexadec-2-enoyl-[acp] <=> Hexadecanoyl-[acp]. Hexadecanoyl-[acp] + NAD+ <=> trans-Hexadec-2-enoyl-[acp] + NADH + H+ (R04969, EC 1.3.1.9). Catalysed by enoyl-[acyl-carrier protein] reductase I: fabI. Alternatively: Hexadecanoyl-[acp] + NADP+ <=> trans-Hexadec-2-enoyl-[acp] + NADPH + H+ (R04970, EC 1.3.1.10, 1.3.1.104). Catalysed by enoyl-[acyl-carrier protein] reductase I: fabI; enoyl-[acyl-carrier protein] reductase III: fabL.

Citrate cycle (TCA cycle, Krebs cycle) (module M00009, complete in this genome)
1) Acetyl-CoA + Oxaloacetate <=> Citrate. Citrate + CoA <=> Acetyl-CoA + H2O + Oxaloacetate (R00351, EC 2.3.3.1, 2.3.3.5). Catalysed by citrate synthase: NDK47_02760; 2-methylcitrate synthase: citZ (NDK47_20135).
2) Citrate <=> Isocitrate. Citrate <=> cis-Aconitate + H2O (R01325, EC 4.2.1.3). Catalysed by aconitate hydratase A / 2-methylisocitrate dehydratase: acnA (NDK47_07700). Then: Isocitrate <=> cis-Aconitate + H2O (R01900, EC 4.2.1.3). Catalysed by aconitate hydratase A / 2-methylisocitrate dehydratase: acnA. Alternatively: Citrate <=> Isocitrate (R01324, EC 4.2.1.3). Catalysed by aconitate hydratase A / 2-methylisocitrate dehydratase: acnA.
3) Isocitrate <=> 2-Oxoglutarate. Isocitrate + NADP+ <=> Oxalosuccinate + NADPH + H+ (R01899, EC 1.1.1.42). Catalysed by isocitrate dehydrogenase: icd (NDK47_20130). Then: Oxalosuccinate <=> 2-Oxoglutarate + CO2 (R00268, EC 1.1.1.42). Catalysed by isocitrate dehydrogenase: icd. Alternatively: Isocitrate + NADP+ <=> 2-Oxoglutarate + CO2 + NADPH + H+ (R00267, EC 1.1.1.42). Catalysed by isocitrate dehydrogenase: icd.
4) 2-Oxoglutarate + Enzyme N6-(lipoyl)lysine => [Dihydrolipoyllysine-residue succinyltransferase] S-succinyldihydrolipoyllysine. Reaction R00621 then R03316 or R01700. No gene is listed for this step.
5) [Dihydrolipoyllysine-residue succinyltransferase] S-succinyldihydrolipoyllysine => Succinyl-CoA + Enzyme N6-(dihydrolipoyl)lysine. Reaction R02570. No gene is listed for this step.
6) Enzyme N6-(dihydrolipoyl)lysine <=> Enzyme N6-(lipoyl)lysine. Enzyme N6-(dihydrolipoyl)lysine + NAD+ <=> Enzyme N6-(lipoyl)lysine + NADH + H+ (R07618, EC 1.8.1.4). Catalysed by dihydrolipoyl dehydrogenase: lpdA (NDK47_12605), lpdA (NDK47_15680), lpdA (NDK47_26465).
* Alternative to steps 4-5: 2-Oxoglutarate <=> Succinyl-CoA. 2 Reduced ferredoxin + Succinyl-CoA + CO2 + 2 H+ <=> 2 Oxidized ferredoxin + 2-Oxoglutarate + CoA (R01197, EC 1.2.7.11, 1.2.7.3). Catalysed by 2-oxoglutarate/2-oxoacid ferredoxin oxidoreductase subunit alpha: NDK47_12380; 2-oxoglutarate/2-oxoacid ferredoxin oxidoreductase subunit beta: NDK47_12385.
7) Succinyl-CoA <=> Succinate. ATP + Succinate + CoA <=> ADP + Orthophosphate + Succinyl-CoA (R00405, EC 6.2.1.5). Catalysed by succinyl-CoA synthetase alpha subunit: sucD (NDK47_11815); succinyl-CoA synthetase beta subunit: sucC (NDK47_11810). Alternatively: Succinyl-CoA + Acetate <=> Acetyl-CoA + Succinate (R10343, EC 2.8.3.18). Catalysed by succinyl-CoA:acetate CoA-transferase: NDK47_02425.
8) Succinate <=> Fumarate. Quinone + Succinate <=> Hydroquinone + Fumarate (R02164, EC 1.3.5.1). Catalysed by succinate dehydrogenase flavoprotein subunit: sdhA (NDK47_19045); succinate dehydrogenase iron-sulfur subunit: sdhB (NDK47_19040); succinate dehydrogenase cytochrome b subunit: NDK47_19050.
9) Fumarate <=> (S)-Malate. (S)-Malate <=> Fumarate + H2O (R01082, EC 4.2.1.2). Catalysed by fumarate hydratase, class I: NDK47_16545; fumarate hydratase, class II: NDK47_20445.
10) (S)-Malate <=> Oxaloacetate. (S)-Malate + NAD+ <=> Oxaloacetate + NADH + H+ (R00342, EC 1.1.1.37). Catalysed by malate dehydrogenase: mdh (NDK47_20125). Alternatively: (S)-Malate + Quinone <=> Oxaloacetate + Hydroquinone (R00361, EC 1.1.5.4). Catalysed by malate dehydrogenase (quinone): NDK47_02030.

Tetrahydrofolate biosynthesis, GTP => THF (module M00126, complete in this genome)
1) GTP <=> Formamidopyrimidine nucleoside triphosphate. GTP + H2O <=> Formamidopyrimidine nucleoside triphosphate (R00428, EC 3.5.4.16). Catalysed by GTP cyclohydrolase IA: folE (NDK47_15190).
2) Formamidopyrimidine nucleoside triphosphate <=> 2,5-Diaminopyrimidine nucleoside triphosphate. Formamidopyrimidine nucleoside triphosphate + H2O <=> 2,5-Diaminopyrimidine nucleoside triphosphate + Formate (R05046, EC 3.5.4.16). Catalysed by GTP cyclohydrolase IA: folE.
3) 2,5-Diaminopyrimidine nucleoside triphosphate <=> 2,5-Diamino-6-(5'-triphosphoryl-3',4'-trihydroxy-2'-oxopentyl)-amino-4-oxopyrimidine (R05048, EC 3.5.4.16). Catalysed by GTP cyclohydrolase IA: folE.
4) 2,5-Diamino-6-(5'-triphosphoryl-3',4'-trihydroxy-2'-oxopentyl)-amino-4-oxopyrimidine <=> 7,8-Dihydroneopterin 3'-triphosphate. 7,8-Dihydroneopterin 3'-triphosphate + H2O <=> 2,5-Diamino-6-(5'-triphosphoryl-3',4'-trihydroxy-2'-oxopentyl)-amino-4-oxopyrimidine (R04639, EC 3.5.4.16). Catalysed by GTP cyclohydrolase IA: folE.
5) 7,8-Dihydroneopterin 3'-triphosphate <=> Dihydroneopterin phosphate. Reaction R04638. No gene is listed for this step.
6) Dihydroneopterin phosphate <=> 7,8-Dihydroneopterin. Reaction R04621. No gene is listed for this step.
* Alternative to steps 5-6: 7,8-Dihydroneopterin 3'-triphosphate <=> 7,8-Dihydroneopterin. 7,8-Dihydroneopterin 3'-triphosphate + 3 H2O <=> 7,8-Dihydroneopterin + 3 Orthophosphate (R04620, EC 3.1.3.1). Catalysed by alkaline phosphatase: NDK47_03025.
7) 7,8-Dihydroneopterin <=> 6-(Hydroxymethyl)-7,8-dihydropterin. 7,8-Dihydroneopterin <=> Glycolaldehyde + 6-(Hydroxymethyl)-7,8-dihydropterin (R03504, EC 4.1.2.25). Catalysed by 7,8-dihydroneopterin aldolase/epimerase/oxygenase: folB (NDK47_01225).
8) 6-(Hydroxymethyl)-7,8-dihydropterin <=> 6-Hydroxymethyl-7,8-dihydropterin diphosphate. ATP + 6-(Hydroxymethyl)-7,8-dihydropterin <=> AMP + 6-Hydroxymethyl-7,8-dihydropterin diphosphate (R03503, EC 2.7.6.3). Catalysed by 2-amino-4-hydroxy-6-hydroxymethyldihydropteridine diphosphokinase: folK (NDK47_01230).
9) From the product of step 7: 6-(Hydroxymethyl)-7,8-dihydropterin <=> Dihydropteroate. 6-(Hydroxymethyl)-7,8-dihydropterin + 4-Aminobenzoate <=> Dihydropteroate + H2O (R03066, EC 2.5.1.15). Catalysed by dihydropteroate synthase: folP (NDK47_01220).
10) From the product of step 8: 6-Hydroxymethyl-7,8-dihydropterin diphosphate <=> Dihydropteroate. 6-Hydroxymethyl-7,8-dihydropterin diphosphate + 4-Aminobenzoate <=> Diphosphate + Dihydropteroate (R03067, EC 2.5.1.15). Catalysed by dihydropteroate synthase: folP.
11) Dihydropteroate <=> Dihydrofolate. ATP + Dihydropteroate + L-Glutamate <=> ADP + Orthophosphate + Dihydrofolate (R02237, EC 6.3.2.12, 6.3.2.17). Catalysed by dihydrofolate synthase / folylpolyglutamate synthase: NDK47_18530.
12) Dihydrofolate <=> Tetrahydrofolate. Tetrahydrofolate + NAD+ <=> Dihydrofolate + NADH + H+ (R00936, EC 1.5.1.3). Catalysed by dihydrofolate reductase: NDK47_07035. Alternatively: Tetrahydrofolate + NADP+ <=> Dihydrofolate + NADPH + H+ (R00939, EC 1.5.1.3). Catalysed by dihydrofolate reductase: NDK47_07035.

Valine/isoleucine biosynthesis, pyruvate => valine / 2-oxobutanoate => isoleucine (module M00019, complete in this genome)
1) Pyruvate <=> (S)-2-Acetolactate. (S)-2-Acetolactate + CO2 <=> 2 Pyruvate (R00226, EC 2.2.1.6). Catalysed by acetolactate synthase I/II/III large subunit: ilvB (NDK47_19340); acetolactate synthase I/III small subunit: ilvN (NDK47_19335).
2) (S)-2-Acetolactate <=> 3-Hydroxy-3-methyl-2-oxobutanoic acid (R05071, EC 1.1.1.86). Catalysed by ketol-acid reductoisomerase: ilvC (NDK47_19330).
3) 3-Hydroxy-3-methyl-2-oxobutanoic acid => (R)-2,3-Dihydroxy-3-methylbutanoate. (R)-2,3-Dihydroxy-3-methylbutanoate + NADP+ <=> 3-Hydroxy-3-methyl-2-oxobutanoic acid + NADPH + H+ (R04440, EC 1.1.1.86). Catalysed by ketol-acid reductoisomerase: ilvC.
* Alternative to steps 2-3: (S)-2-Acetolactate => (R)-2,3-Dihydroxy-3-methylbutanoate. (R)-2,3-Dihydroxy-3-methylbutanoate + NADP+ <=> (S)-2-Acetolactate + NADPH + H+ (R04439, EC 1.1.1.86). Catalysed by ketol-acid reductoisomerase: ilvC.
4) (R)-2,3-Dihydroxy-3-methylbutanoate <=> 3-Methyl-2-oxobutanoic acid. (R)-2,3-Dihydroxy-3-methylbutanoate <=> 3-Methyl-2-oxobutanoic acid + H2O (R04441, EC 4.2.1.9). Catalysed by dihydroxy-acid dehydratase: ilvD (NDK47_07435), NDK47_08890.
5) 3-Methyl-2-oxobutanoic acid <=> L-Valine. L-Valine + 2-Oxoglutarate <=> 3-Methyl-2-oxobutanoic acid + L-Glutamate (R01214, EC 2.6.1.42). Catalysed by branched-chain amino acid aminotransferase: NDK47_20065.
6) New starting compound: 2-Oxobutanoate <=> (S)-2-Aceto-2-hydroxybutanoate. Pyruvate + 2-Oxobutanoate <=> (S)-2-Aceto-2-hydroxybutanoate + CO2 (R08648, EC 2.2.1.6). Catalysed by acetolactate synthase I/II/III large subunit: ilvB; acetolactate synthase I/III small subunit: ilvN.
7) (S)-2-Aceto-2-hydroxybutanoate <=> (R)-3-Hydroxy-3-methyl-2-oxopentanoate (R05069, EC 1.1.1.86). Catalysed by ketol-acid reductoisomerase: ilvC.
8) (R)-3-Hydroxy-3-methyl-2-oxopentanoate => (R)-2,3-Dihydroxy-3-methylpentanoate. (R)-2,3-Dihydroxy-3-methylpentanoate + NADP+ <=> (R)-3-Hydroxy-3-methyl-2-oxopentanoate + NADPH + H+ (R05068, EC 1.1.1.86). Catalysed by ketol-acid reductoisomerase: ilvC.
9) (R)-2,3-Dihydroxy-3-methylpentanoate <=> (S)-3-Methyl-2-oxopentanoic acid. (R)-2,3-Dihydroxy-3-methylpentanoate <=> (S)-3-Methyl-2-oxopentanoic acid + H2O (R05070, EC 4.2.1.9). Catalysed by dihydroxy-acid dehydratase: ilvD, NDK47_08890.
10) (S)-3-Methyl-2-oxopentanoic acid <=> L-Isoleucine. L-Isoleucine + 2-Oxoglutarate <=> (S)-3-Methyl-2-oxopentanoic acid + L-Glutamate (R02199, EC 2.6.1.42). Catalysed by branched-chain amino acid aminotransferase: NDK47_20065.

De novo purine biosynthesis, PRPP + glutamine => IMP (module M00048, complete in this genome)
1) 5-Phospho-alpha-D-ribose 1-diphosphate + L-Glutamine <=> 5-Phosphoribosylamine. 5-Phosphoribosylamine + Diphosphate + L-Glutamate <=> L-Glutamine + 5-Phospho-alpha-D-ribose 1-diphosphate + H2O (R01072, EC 2.4.2.14). Catalysed by amidophosphoribosyltransferase: purF (NDK47_03590).
2) 5-Phosphoribosylamine <=> 5'-Phosphoribosylglycinamide. ATP + 5-Phosphoribosylamine + Glycine <=> ADP + Orthophosphate + 5'-Phosphoribosylglycinamide (R04144, EC 6.3.4.13). Catalysed by phosphoribosylamine---glycine ligase: purD (NDK47_03630).
3) 5'-Phosphoribosylglycinamide <=> 5'-Phosphoribosyl-N-formylglycinamide. 10-Formyltetrahydrofolate + 5'-Phosphoribosylglycinamide <=> Tetrahydrofolate + 5'-Phosphoribosyl-N-formylglycinamide (R04325, EC 2.1.2.2). Catalysed by phosphoribosylglycinamide formyltransferase 1: purN (NDK47_03600).
4) 5'-Phosphoribosyl-N-formylglycinamide <=> 2-(Formamido)-N1-(5'-phosphoribosyl)acetamidine. ATP + 5'-Phosphoribosyl-N-formylglycinamide + L-Glutamine + H2O <=> ADP + Orthophosphate + 2-(Formamido)-N1-(5'-phosphoribosyl)acetamidine + L-Glutamate (R04463, EC 6.3.5.3). Catalysed by phosphoribosylformylglycinamidine synthase subunit PurS: purS (NDK47_03575); phosphoribosylformylglycinamidine synthase subunit PurQ / glutaminase: purQ (NDK47_03580); phosphoribosylformylglycinamidine synthase subunit PurL: purL (NDK47_03585).
5) 2-(Formamido)-N1-(5'-phosphoribosyl)acetamidine <=> Aminoimidazole ribotide. ATP + 2-(Formamido)-N1-(5'-phosphoribosyl)acetamidine <=> ADP + Orthophosphate + Aminoimidazole ribotide (R04208, EC 6.3.3.1). Catalysed by phosphoribosylformylglycinamidine cyclo-ligase: purM (NDK47_03595).
6) Aminoimidazole ribotide <=> 5-Carboxyamino-1-(5-phospho-D-ribosyl)imidazole. ATP + Aminoimidazole ribotide + HCO3- <=> ADP + Orthophosphate + 5-Carboxyamino-1-(5-phospho-D-ribosyl)imidazole (R07404, EC 6.3.4.18). Catalysed by 5-(carboxyamino)imidazole ribonucleotide synthase: purK (NDK47_03480).
7) 5-Carboxyamino-1-(5-phospho-D-ribosyl)imidazole <=> 1-(5-Phospho-D-ribosyl)-5-amino-4-imidazolecarboxylate (R07405, EC 5.4.99.18). Catalysed by 5-(carboxyamino)imidazole ribonucleotide mutase: purE (NDK47_03475).
8) 1-(5-Phospho-D-ribosyl)-5-amino-4-imidazolecarboxylate <=> 1-(5'-Phosphoribosyl)-5-amino-4-(N-succinocarboxamide)-imidazole. ATP + 1-(5-Phospho-D-ribosyl)-5-amino-4-imidazolecarboxylate + L-Aspartate <=> ADP + Orthophosphate + 1-(5'-Phosphoribosyl)-5-amino-4-(N-succinocarboxamide)-imidazole (R04591, EC 6.3.2.6). Catalysed by phosphoribosylaminoimidazole-succinocarboxamide synthase: NDK47_03570.
9) 1-(5'-Phosphoribosyl)-5-amino-4-(N-succinocarboxamide)-imidazole <=> 1-(5'-Phosphoribosyl)-5-amino-4-imidazolecarboxamide. 1-(5'-Phosphoribosyl)-5-amino-4-(N-succinocarboxamide)-imidazole <=> Fumarate + 1-(5'-Phosphoribosyl)-5-amino-4-imidazolecarboxamide (R04559, EC 4.3.2.2). Catalysed by adenylosuccinate lyase: purB (NDK47_03485).
10) 1-(5'-Phosphoribosyl)-5-amino-4-imidazolecarboxamide <=> 1-(5'-Phosphoribosyl)-5-formamido-4-imidazolecarboxamide. 10-Formyltetrahydrofolate + 1-(5'-Phosphoribosyl)-5-amino-4-imidazolecarboxamide <=> Tetrahydrofolate + 1-(5'-Phosphoribosyl)-5-formamido-4-imidazolecarboxamide (R04560, EC 2.1.2.3). Catalysed by phosphoribosylaminoimidazolecarboxamide formyltransferase / IMP cyclohydrolase: purH (NDK47_03625).
11) 1-(5'-Phosphoribosyl)-5-formamido-4-imidazolecarboxamide <=> IMP. IMP + H2O <=> 1-(5'-Phosphoribosyl)-5-formamido-4-imidazolecarboxamide (R01127, EC 3.5.4.10). Catalysed by phosphoribosylaminoimidazolecarboxamide formyltransferase / IMP cyclohydrolase: purH.

Methionine salvage pathway (module M00034, complete in this genome)
1) L-Methionine <=> S-Adenosyl-L-methionine. Orthophosphate + Diphosphate + S-Adenosyl-L-methionine <=> ATP + L-Methionine + H2O (R00177, EC 2.5.1.6). Catalysed by S-adenosylmethionine synthetase: metK (NDK47_25070).
2) S-Adenosyl-L-methionine <=> S-Adenosylmethioninamine. S-Adenosyl-L-methionine + H+ <=> S-Adenosylmethioninamine + CO2 (R00178, EC 4.1.1.50). Catalysed by S-adenosylmethionine decarboxylase: speD (NDK47_09660).
3) S-Adenosylmethioninamine <=> 5'-Methylthioadenosine. S-Adenosylmethioninamine + Putrescine <=> 5'-Methylthioadenosine + Spermidine (R01920, EC 2.5.1.16). Catalysed by spermidine synthase: speE (NDK47_25725).
4) 5'-Methylthioadenosine <=> 5-Methylthio-D-ribose. 5'-Methylthioadenosine + H2O <=> Adenine + 5-Methylthio-D-ribose (R01401, EC 3.2.2.9). Catalysed by adenosylhomocysteine nucleosidase: NDK47_07860, NDK47_08975.
5) 5-Methylthio-D-ribose <=> S-Methyl-5-thio-D-ribose 1-phosphate. ATP + 5-Methylthio-D-ribose <=> ADP + S-Methyl-5-thio-D-ribose 1-phosphate (R04143, EC 2.7.1.100). Catalysed by 5-methylthioribose kinase: mtnK (NDK47_05370).
* Alternative to steps 4-5: 5'-Methylthioadenosine <=> S-Methyl-5-thio-D-ribose 1-phosphate. 5'-Methylthioadenosine + Orthophosphate <=> Adenine + S-Methyl-5-thio-D-ribose 1-phosphate (R01402, EC 2.4.2.28). Catalysed by purine-nucleoside/S-methyl-5'-thioadenosine phosphorylase / adenosine deaminase: pgeF (NDK47_09975).
6) S-Methyl-5-thio-D-ribose 1-phosphate <=> S-Methyl-5-thio-D-ribulose 1-phosphate (R04420, EC 5.3.1.23). Catalysed by methylthioribose-1-phosphate isomerase: mtnA (NDK47_05375).
7) S-Methyl-5-thio-D-ribulose 1-phosphate <=> 2,3-Diketo-5-methylthiopentyl-1-phosphate. S-Methyl-5-thio-D-ribulose 1-phosphate <=> 2,3-Diketo-5-methylthiopentyl-1-phosphate + H2O (R07392, EC 4.2.1.109). Catalysed by methylthioribulose-1-phosphate dehydratase: NDK47_05345.
8) 2,3-Diketo-5-methylthiopentyl-1-phosphate <=> 2-Hydroxy-3-keto-5-methylthiopentenyl-1-phosphate (R07393, EC 5.3.2.5). Catalysed by 2,3-diketo-5-methylthiopentyl-1-phosphate enolase: NDK47_05355.
9) 2-Hydroxy-3-keto-5-methylthiopentenyl-1-phosphate <=> 1,2-Dihydroxy-5-(methylthio)pent-1-en-3-one. 2-Hydroxy-3-keto-5-methylthiopentenyl-1-phosphate + H2O <=> 1,2-Dihydroxy-5-(methylthio)pent-1-en-3-one + Orthophosphate (R07394, EC 3.1.3.87). Catalysed by 2-hydroxy-3-keto-5-methylthiopentenyl-1-phosphate phosphatase: NDK47_05350.
10) 1,2-Dihydroxy-5-(methylthio)pent-1-en-3-one <=> 4-Methylthio-2-oxobutanoic acid. 1,2-Dihydroxy-5-(methylthio)pent-1-en-3-one + Oxygen <=> 4-Methylthio-2-oxobutanoic acid + Formate (R07364, EC 1.13.11.54). Catalysed by 1,2-dihydroxy-3-keto-5-methylthiopentene dioxygenase: NDK47_05340.
11) 4-Methylthio-2-oxobutanoic acid => L-Methionine. L-Glutamine + 4-Methylthio-2-oxobutanoic acid <=> 2-Oxoglutaramate + L-Methionine (R12507, EC 2.6.1.117). Catalysed by L-glutamine---4-(methylsulfanyl)-2-oxobutanoate aminotransferase: NDK47_07740.

Glycolysis (Embden-Meyerhof pathway), glucose => pyruvate (module M00001, complete in this genome)
1) alpha-D-Glucose <=> alpha-D-Glucose 6-phosphate. ATP + alpha-D-Glucose <=> ADP + alpha-D-Glucose 6-phosphate (R01786, EC 2.7.1.2). Catalysed by glucokinase: NDK47_03940.
2) alpha-D-Glucose 6-phosphate <=> D-Fructose 6-phosphate (R13199, EC 5.3.1.9). Catalysed by glucose-6-phosphate isomerase: NDK47_22540.
3) D-Fructose 6-phosphate <=> D-Fructose 1,6-bisphosphate. ATP + D-Fructose 6-phosphate <=> ADP + D-Fructose 1,6-bisphosphate (R00756, EC 2.7.1.11). Catalysed by 6-phosphofructokinase 1: pfkA (NDK47_20165); ATP-dependent phosphofructokinase / diphosphate-dependent phosphofructokinase: NDK47_11270.
4) D-Fructose 1,6-bisphosphate <=> Glycerone phosphate + D-Glyceraldehyde 3-phosphate (R01068, EC 4.1.2.13). Catalysed by fructose-bisphosphate aldolase, class II: fba (NDK47_11240), fba (NDK47_25610).
5) Glycerone phosphate <=> D-Glyceraldehyde 3-phosphate. D-Glyceraldehyde 3-phosphate <=> Glycerone phosphate (R01015, EC 5.3.1.1). Catalysed by triosephosphate isomerase (TIM): tpiA (NDK47_24430).
6) D-Glyceraldehyde 3-phosphate <=> 3-Phospho-D-glyceroyl phosphate. D-Glyceraldehyde 3-phosphate + Orthophosphate + NAD+ <=> 3-Phospho-D-glyceroyl phosphate + NADH + H+ (R01061, EC 1.2.1.12, 1.2.1.59). Catalysed by glyceraldehyde 3-phosphate dehydrogenase (phosphorylating): gap (NDK47_24440); glyceraldehyde-3-phosphate dehydrogenase (NAD(P)+) (phosphorylating): NDK47_20025. Alternatively: D-Glyceraldehyde 3-phosphate + Orthophosphate + NADP+ <=> 3-Phospho-D-glyceroyl phosphate + NADPH + H+ (R01063, EC 1.2.1.59). Catalysed by glyceraldehyde-3-phosphate dehydrogenase (NAD(P)+) (phosphorylating): NDK47_20025.
7) 3-Phospho-D-glyceroyl phosphate <=> 3-Phospho-D-glycerate. ATP + 3-Phospho-D-glycerate <=> ADP + 3-Phospho-D-glyceroyl phosphate (R01512, EC 2.7.2.3). Catalysed by phosphoglycerate kinase: NDK47_24435.
8) 3-Phospho-D-glycerate <=> 2-Phospho-D-glycerate. 2-Phospho-D-glycerate <=> 3-Phospho-D-glycerate (R01518, EC 5.4.2.12). Catalysed by 2,3-bisphosphoglycerate-independent phosphoglycerate mutase: gpmI (NDK47_24425).
9) 2-Phospho-D-glycerate <=> Phosphoenolpyruvate. 2-Phospho-D-glycerate <=> Phosphoenolpyruvate + H2O (R00658, EC 4.2.1.11). Catalysed by enolase 1/2/3: eno (NDK47_24420).
10) Phosphoenolpyruvate <=> Pyruvate. ATP + Pyruvate <=> ADP + Phosphoenolpyruvate (R00200, EC 2.7.1.40). Catalysed by pyruvate kinase: pyk (NDK47_20160).

Histidine biosynthesis, PRPP => histidine (module M00026, complete in this genome)
1) 5-Phospho-alpha-D-ribose 1-diphosphate <=> 1-(5-Phospho-D-ribosyl)-ATP. 1-(5-Phospho-D-ribosyl)-ATP + Diphosphate <=> ATP + 5-Phospho-alpha-D-ribose 1-diphosphate (R01071, EC 2.4.2.17). Catalysed by ATP phosphoribosyltransferase: hisG (NDK47_24615); ATP phosphoribosyltransferase regulatory subunit: NDK47_24620.
2) 1-(5-Phospho-D-ribosyl)-ATP <=> Phosphoribosyl-AMP. 1-(5-Phospho-D-ribosyl)-ATP + H2O <=> Phosphoribosyl-AMP + Diphosphate (R04035, EC 3.6.1.31). Catalysed by phosphoribosyl-AMP cyclohydrolase / phosphoribosyl-ATP pyrophosphohydrolase: hisIE (NDK47_24585).
3) Phosphoribosyl-AMP <=> 5-(5-Phospho-D-ribosylaminoformimino)-1-(5-phosphoribosyl)-imidazole-4-carboxamide. Phosphoribosyl-AMP + H2O <=> 5-(5-Phospho-D-ribosylaminoformimino)-1-(5-phosphoribosyl)-imidazole-4-carboxamide (R04037, EC 3.5.4.19). Catalysed by phosphoribosyl-AMP cyclohydrolase / phosphoribosyl-ATP pyrophosphohydrolase: hisIE.
4) 5-(5-Phospho-D-ribosylaminoformimino)-1-(5-phosphoribosyl)-imidazole-4-carboxamide <=> N-(5'-Phospho-D-1'-ribulosylformimino)-5-amino-1-(5''-phospho-D-ribosyl)-4-imidazolecarboxamide (R04640, EC 5.3.1.16). Catalysed by phosphoribosylformimino-5-aminoimidazole carboxamide ribotide isomerase: hisA (NDK47_24595).
5) N-(5'-Phospho-D-1'-ribulosylformimino)-5-amino-1-(5''-phospho-D-ribosyl)-4-imidazolecarboxamide <=> D-erythro-1-(Imidazol-4-yl)glycerol 3-phosphate. N-(5'-Phospho-D-1'-ribulosylformimino)-5-amino-1-(5''-phospho-D-ribosyl)-4-imidazolecarboxamide + L-Glutamine <=> D-erythro-1-(Imidazol-4-yl)glycerol 3-phosphate + 1-(5'-Phosphoribosyl)-5-amino-4-imidazolecarboxamide + L-Glutamate (R04558, EC 4.3.2.10). Catalysed by imidazole glycerol-phosphate synthase subunit HisF: hisF (NDK47_24590); imidazole glycerol-phosphate synthase subunit HisH: hisH (NDK47_24600).
6) D-erythro-1-(Imidazol-4-yl)glycerol 3-phosphate <=> 3-(Imidazol-4-yl)-2-oxopropyl phosphate. D-erythro-1-(Imidazol-4-yl)glycerol 3-phosphate <=> 3-(Imidazol-4-yl)-2-oxopropyl phosphate + H2O (R03457, EC 4.2.1.19). Catalysed by imidazoleglycerol-phosphate dehydratase: hisB (NDK47_24605).
7) 3-(Imidazol-4-yl)-2-oxopropyl phosphate <=> L-Histidinol phosphate. L-Histidinol phosphate + 2-Oxoglutarate <=> 3-(Imidazol-4-yl)-2-oxopropyl phosphate + L-Glutamate (R03243, EC 2.6.1.9). Catalysed by histidinol-phosphate aminotransferase: NDK47_02075, hisC (NDK47_15070).
8) L-Histidinol phosphate <=> L-Histidinol. L-Histidinol phosphate + H2O <=> L-Histidinol + Orthophosphate (R03013, EC 3.1.3.15). Catalysed by histidinol-phosphatase (PHP family): NDK47_18990.
9) L-Histidinol <=> L-Histidinal. L-Histidinol + NAD+ <=> L-Histidinal + NADH + H+ (R03012, EC 1.1.1.23). Catalysed by histidinol dehydrogenase: hisD (NDK47_24610).
10) L-Histidinal <=> L-Histidine. L-Histidinal + H2O + NAD+ <=> L-Histidine + NADH + H+ (R01163, EC 1.1.1.23). Catalysed by histidinol dehydrogenase: hisD.

Methionine biosynthesis, aspartate => homoserine => methionine (module M00017, complete in this genome)
1) L-Aspartate <=> 4-Phospho-L-aspartate. ATP + L-Aspartate <=> ADP + 4-Phospho-L-aspartate (R00480, EC 2.7.2.4). Catalysed by aspartate kinase: NDK47_04160, NDK47_07495, dapG (NDK47_12180), NDK47_19060.
2) 4-Phospho-L-aspartate <=> L-Aspartate 4-semialdehyde. L-Aspartate 4-semialdehyde + Orthophosphate + NADP+ <=> 4-Phospho-L-aspartate + NADPH + H+ (R02291, EC 1.2.1.11). Catalysed by aspartate-semialdehyde dehydrogenase: NDK47_12175.
3) L-Aspartate 4-semialdehyde <=> L-Homoserine. L-Homoserine + NAD+ <=> L-Aspartate 4-semialdehyde + NADH + H+ (R01773, EC 1.1.1.3). Catalysed by homoserine dehydrogenase: NDK47_10275, NDK47_13455, NDK47_18400. Alternatively: L-Homoserine + NADP+ <=> L-Aspartate 4-semialdehyde + NADPH + H+ (R01775, EC 1.1.1.3). Catalysed by homoserine dehydrogenase: NDK47_10275, NDK47_13455, NDK47_18400.
4) L-Homoserine <=> O-Succinyl-L-homoserine. Succinyl-CoA + L-Homoserine <=> CoA + O-Succinyl-L-homoserine (R01777, EC 2.3.1.46). Catalysed by homoserine O-succinyltransferase/O-acetyltransferase: metA (NDK47_22690).
5) O-Succinyl-L-homoserine <=> L-Cystathionine. O-Succinyl-L-homoserine + L-Cysteine <=> L-Cystathionine + Succinate (R03260, EC 2.5.1.48). Catalysed by cystathionine gamma-synthase: NDK47_09715, NDK47_12730.
6) From the product of step 3: L-Homoserine <=> O-Phospho-L-homoserine. ATP + L-Homoserine <=> ADP + O-Phospho-L-homoserine (R01771, EC 2.7.1.39). Catalysed by homoserine kinase: thrB (NDK47_18390).
7) O-Phospho-L-homoserine <=> L-Cystathionine. Reaction R13363. No gene is listed for this step.
8) L-Cystathionine <=> L-Homocysteine. L-Cystathionine + H2O <=> L-Homocysteine + Ammonia + Pyruvate (R01286, EC 4.4.1.13). Catalysed by cysteine-S-conjugate beta-lyase: NDK47_09720.
